The Consensus Genome-Scale Metabolic Model of Yeast (rpazuki/Organisms-Of-Interest): Reactions with no subsystem (part 9 of 11)
Organism: an organism or community that the file does not name
2073 reactions and 842 genes.

reaction | equation | compartment | EC | gene rule | PMID
lignoceric acid transport, cell envelope-ER membrane | lignoceric acid [cell envelope] ⇌ lignoceric acid [endoplasmic reticulum membrane] | several | - | - | -
lignoceric acid transport, ER membrane-lipid particle | lignoceric acid [endoplasmic reticulum membrane] ⇌ lignoceric acid [lipid particle] | several | - | - | -
fatty-acid--CoA ligase (lignoceric acid), lipid particle | CoA + ATP + lignoceric acid ⇌ diphosphate + AMP + tetracosanoyl-CoA | lipid particle | - | YBR041W | 22345606
lignoceric acid transport, ER membrane-ER | lignoceric acid [endoplasmic reticulum membrane] ⇌ lignoceric acid [endoplasmic reticulum] | several | - | - | -
cerotic acid transport, cell envelope-ER membrane | cerotic acid [cell envelope] ⇌ cerotic acid [endoplasmic reticulum membrane] | several | - | - | -
cerotic acid transport, ER membrane-lipid particle | cerotic acid [endoplasmic reticulum membrane] ⇌ cerotic acid [lipid particle] | several | - | - | -
fatty-acid--CoA ligase (cerotic acid), lipid particle | CoA + ATP + cerotic acid ⇌ diphosphate + AMP + hexacosanoyl-CoA | lipid particle | - | YBR041W | 22345606
cerotic acid transport, ER membrane-ER | cerotic acid [endoplasmic reticulum membrane] ⇌ cerotic acid [endoplasmic reticulum] | several | - | - | -
1-phosphatidyl-1D-myo-inositol 4-phosphate (1-16:0, 2-16:1) transport, cell envelope-ER membrane | 1-phosphatidyl-1D-myo-inositol 4-phosphate (1-16:0, 2-16:1) [cell envelope] ⇌ 1-phosphatidyl-1D-myo-inositol 4-phosphate (1-16:0, 2-16:1) [endoplasmic reticulum membrane] | several | - | - | -
1-phosphatidyl-1D-myo-inositol 4-phosphate (1-16:1, 2-16:1) transport, cell envelope-ER membrane | 1-phosphatidyl-1D-myo-inositol 4-phosphate (1-16:1, 2-16:1) [cell envelope] ⇌ 1-phosphatidyl-1D-myo-inositol 4-phosphate (1-16:1, 2-16:1) [endoplasmic reticulum membrane] | several | - | - | -
1-phosphatidyl-1D-myo-inositol 4-phosphate (1-18:0, 2-16:1) transport, cell envelope-ER membrane | 1-phosphatidyl-1D-myo-inositol 4-phosphate (1-18:0, 2-16:1) [cell envelope] ⇌ 1-phosphatidyl-1D-myo-inositol 4-phosphate (1-18:0, 2-16:1) [endoplasmic reticulum membrane] | several | - | - | -
1-phosphatidyl-1D-myo-inositol 4-phosphate (1-18:1, 2-16:1) transport, cell envelope-ER membrane | 1-phosphatidyl-1D-myo-inositol 4-phosphate (1-18:1, 2-16:1) [cell envelope] ⇌ 1-phosphatidyl-1D-myo-inositol 4-phosphate (1-18:1, 2-16:1) [endoplasmic reticulum membrane] | several | - | - | -
1-phosphatidyl-1D-myo-inositol 4-phosphate (1-16:0, 2-18:1) transport, cell envelope-ER membrane | 1-phosphatidyl-1D-myo-inositol 4-phosphate (1-16:0, 2-18:1) [cell envelope] ⇌ 1-phosphatidyl-1D-myo-inositol 4-phosphate (1-16:0, 2-18:1) [endoplasmic reticulum membrane] | several | - | - | -
1-phosphatidyl-1D-myo-inositol 4-phosphate (1-16:1, 2-18:1) transport, cell envelope-ER membrane | 1-phosphatidyl-1D-myo-inositol 4-phosphate (1-16:1, 2-18:1) [cell envelope] ⇌ 1-phosphatidyl-1D-myo-inositol 4-phosphate (1-16:1, 2-18:1) [endoplasmic reticulum membrane] | several | - | - | -
1-phosphatidyl-1D-myo-inositol 4-phosphate (1-18:0, 2-18:1) transport, cell envelope-ER membrane | 1-phosphatidyl-1D-myo-inositol 4-phosphate (1-18:0, 2-18:1) [cell envelope] ⇌ 1-phosphatidyl-1D-myo-inositol 4-phosphate (1-18:0, 2-18:1) [endoplasmic reticulum membrane] | several | - | - | -
1-phosphatidyl-1D-myo-inositol 4-phosphate (1-18:1, 2-18:1) transport, cell envelope-ER membrane | 1-phosphatidyl-1D-myo-inositol 4-phosphate (1-18:1, 2-18:1) [cell envelope] ⇌ 1-phosphatidyl-1D-myo-inositol 4-phosphate (1-18:1, 2-18:1) [endoplasmic reticulum membrane] | several | - | - | -
1-phosphatidyl-1D-myo-inositol 4,5-bisphosphate (1-16:0, 2-16:1) transport, cell envelope-ER membrane | 1-phosphatidyl-1D-myo-inositol 4,5-bisphosphate (1-16:0, 2-16:1) [cell envelope] ⇌ 1-phosphatidyl-1D-myo-inositol 4,5-bisphosphate (1-16:0, 2-16:1) [endoplasmic reticulum membrane] | several | - | - | -
1-phosphatidyl-1D-myo-inositol 4,5-bisphosphate (1-16:1, 2-16:1) transport, cell envelope-ER membrane | 1-phosphatidyl-1D-myo-inositol 4,5-bisphosphate (1-16:1, 2-16:1) [cell envelope] ⇌ 1-phosphatidyl-1D-myo-inositol 4,5-bisphosphate (1-16:1, 2-16:1) [endoplasmic reticulum membrane] | several | - | - | -
1-phosphatidyl-1D-myo-inositol 4,5-bisphosphate (1-18:0, 2-16:1) transport, cell envelope-ER membrane | 1-phosphatidyl-1D-myo-inositol 4,5-bisphosphate (1-18:0, 2-16:1) [cell envelope] ⇌ 1-phosphatidyl-1D-myo-inositol 4,5-bisphosphate (1-18:0, 2-16:1) [endoplasmic reticulum membrane] | several | - | - | -
1-phosphatidyl-1D-myo-inositol 4,5-bisphosphate (1-18:1, 2-16:1) transport, cell envelope-ER membrane | 1-phosphatidyl-1D-myo-inositol 4,5-bisphosphate (1-18:1, 2-16:1) [cell envelope] ⇌ 1-phosphatidyl-1D-myo-inositol 4,5-bisphosphate (1-18:1, 2-16:1) [endoplasmic reticulum membrane] | several | - | - | -
1-phosphatidyl-1D-myo-inositol 4,5-bisphosphate (1-16:0, 2-18:1) transport, cell envelope-ER membrane | 1-phosphatidyl-1D-myo-inositol 4,5-bisphosphate (1-16:0, 2-18:1) [cell envelope] ⇌ 1-phosphatidyl-1D-myo-inositol 4,5-bisphosphate (1-16:0, 2-18:1) [endoplasmic reticulum membrane] | several | - | - | -
1-phosphatidyl-1D-myo-inositol 4,5-bisphosphate (1-16:1, 2-18:1) transport, cell envelope-ER membrane | 1-phosphatidyl-1D-myo-inositol 4,5-bisphosphate (1-16:1, 2-18:1) [cell envelope] ⇌ 1-phosphatidyl-1D-myo-inositol 4,5-bisphosphate (1-16:1, 2-18:1) [endoplasmic reticulum membrane] | several | - | - | -
1-phosphatidyl-1D-myo-inositol 4,5-bisphosphate (1-18:0, 2-18:1) transport, cell envelope-ER membrane | 1-phosphatidyl-1D-myo-inositol 4,5-bisphosphate (1-18:0, 2-18:1) [cell envelope] ⇌ 1-phosphatidyl-1D-myo-inositol 4,5-bisphosphate (1-18:0, 2-18:1) [endoplasmic reticulum membrane] | several | - | - | -
1-phosphatidyl-1D-myo-inositol 4,5-bisphosphate (1-18:1, 2-18:1) transport, cell envelope-ER membrane | 1-phosphatidyl-1D-myo-inositol 4,5-bisphosphate (1-18:1, 2-18:1) [cell envelope] ⇌ 1-phosphatidyl-1D-myo-inositol 4,5-bisphosphate (1-18:1, 2-18:1) [endoplasmic reticulum membrane] | several | - | - | -
zymosteryl palmitoleate transport, ER membrane-cell envelope | zymosteryl palmitoleate [endoplasmic reticulum membrane] ⇌ zymosteryl palmitoleate [cell envelope] | several | - | - | -
zymosteryl ester hydrolase (16:1), cell envelope | H2O + zymosteryl palmitoleate → H+ + zymosterol + palmitoleate | cell envelope | 3.1.1.13 | YLL012W | 15632184
zymosteryl oleate transport, ER membrane-cell envelope | zymosteryl oleate [endoplasmic reticulum membrane] ⇌ zymosteryl oleate [cell envelope] | several | - | - | -
zymosteryl ester hydrolase (18:1), cell envelope | H2O + zymosteryl oleate → H+ + zymosterol + oleate | cell envelope | 3.1.1.13 | YLL012W | 15632184
phosphate transport, ER-ER membrane | phosphate [endoplasmic reticulum] → phosphate [endoplasmic reticulum membrane] | several | - | - | -
1-phosphatidyl-1D-myo-inositol 3,5-bisphosphate (1-16:0, 2-16:1) transport, vacuolar membrane-cell envelope | 1-phosphatidyl-1D-myo-inositol 3,5-bisphosphate (1-16:0, 2-16:1) [vacuolar membrane] ⇌ 1-phosphatidyl-1D-myo-inositol 3,5-bisphosphate (1-16:0, 2-16:1) [cell envelope] | several | - | - | -
1-phosphatidyl-1D-myo-inositol 3,5-bisphosphate (1-16:1, 2-16:1) transport, vacuolar membrane-cell envelope | 1-phosphatidyl-1D-myo-inositol 3,5-bisphosphate (1-16:1, 2-16:1) [vacuolar membrane] ⇌ 1-phosphatidyl-1D-myo-inositol 3,5-bisphosphate (1-16:1, 2-16:1) [cell envelope] | several | - | - | -
1-phosphatidyl-1D-myo-inositol 3,5-bisphosphate (1-18:0, 2-16:1) transport, vacuolar membrane-cell envelope | 1-phosphatidyl-1D-myo-inositol 3,5-bisphosphate (1-18:0, 2-16:1) [vacuolar membrane] ⇌ 1-phosphatidyl-1D-myo-inositol 3,5-bisphosphate (1-18:0, 2-16:1) [cell envelope] | several | - | - | -
1-phosphatidyl-1D-myo-inositol 3,5-bisphosphate (1-18:1, 2-16:1) transport, vacuolar membrane-cell envelope | 1-phosphatidyl-1D-myo-inositol 3,5-bisphosphate (1-18:1, 2-16:1) [vacuolar membrane] ⇌ 1-phosphatidyl-1D-myo-inositol 3,5-bisphosphate (1-18:1, 2-16:1) [cell envelope] | several | - | - | -
1-phosphatidyl-1D-myo-inositol 3,5-bisphosphate (1-16:0, 2-18:1) transport, vacuolar membrane-cell envelope | 1-phosphatidyl-1D-myo-inositol 3,5-bisphosphate (1-16:0, 2-18:1) [vacuolar membrane] ⇌ 1-phosphatidyl-1D-myo-inositol 3,5-bisphosphate (1-16:0, 2-18:1) [cell envelope] | several | - | - | -
1-phosphatidyl-1D-myo-inositol 3,5-bisphosphate (1-16:1, 2-18:1) transport, vacuolar membrane-cell envelope | 1-phosphatidyl-1D-myo-inositol 3,5-bisphosphate (1-16:1, 2-18:1) [vacuolar membrane] ⇌ 1-phosphatidyl-1D-myo-inositol 3,5-bisphosphate (1-16:1, 2-18:1) [cell envelope] | several | - | - | -
1-phosphatidyl-1D-myo-inositol 3,5-bisphosphate (1-18:0, 2-18:1) transport, vacuolar membrane-cell envelope | 1-phosphatidyl-1D-myo-inositol 3,5-bisphosphate (1-18:0, 2-18:1) [vacuolar membrane] ⇌ 1-phosphatidyl-1D-myo-inositol 3,5-bisphosphate (1-18:0, 2-18:1) [cell envelope] | several | - | - | -
1-phosphatidyl-1D-myo-inositol 3,5-bisphosphate (1-18:1, 2-18:1) transport, vacuolar membrane-cell envelope | 1-phosphatidyl-1D-myo-inositol 3,5-bisphosphate (1-18:1, 2-18:1) [vacuolar membrane] ⇌ 1-phosphatidyl-1D-myo-inositol 3,5-bisphosphate (1-18:1, 2-18:1) [cell envelope] | several | - | - | -
H+ transport, mitochondrion-mitochondrial membrane | H+ [mitochondrion] ⇌ H+ [mitochondrial membrane] | several | - | - | -
CMP transport, mitochondrion-mitochondrial membrane | CMP [mitochondrion] ⇌ CMP [mitochondrial membrane] | several | - | YBR192W | -
phosphate transport, mitochondrion-mitochondrial membrane | phosphate [mitochondrion] ⇌ phosphate [mitochondrial membrane] | several | - | YER053C or YJR077C or YLR348C | -
diphosphate transport, mitochondrion-mitochondrial membrane | diphosphate [mitochondrion] ⇌ diphosphate [mitochondrial membrane] | several | - | - | -
non-growth associated maintenance reaction | ATP + H2O → ADP + H+ + phosphate | cytoplasm | - | - | -
protein pseudoreaction | 0.527012 Ala-tRNA(Ala) + 0.184592 Arg-tRNA(Arg) + 0.11682 Asn-tRNA(Asn) + 0.341731 Asp-tRNA(Asp) + 0.00758126 Cys-tRNA(Cys) + 0.12107 Gln-tRNA(Gln) + 0.34667 Glu-tRNA(Glu) + 0.333575 Gly-tRNA(Gly) + 0.0761572 His-tRNA(His) + 0.22135 Ile-tRNA(Ile) + 0.340467 Leu-tRNA(Leu) + 0.328751 Lys-tRNA(Lys) + 0.0582379 Met-tRNA(Met) + 0.153808 Phe-tRNA(Phe) + 0.189187 Pro-tRNA(Pro) + 0.212964 Ser-tRNA(Ser) + 0.219857 Thr-tRNA(Thr) + 0.0326224 Trp-tRNA(Trp) + 0.117165 Tyr-tRNA(Tyr) + 0.30394 Val-tRNA(Val) → 0.527012 tRNA(Ala) + 0.184592 tRNA(Arg) + 0.11682 tRNA(Asn) + 0.341731 tRNA(Asp) + 0.00758126 tRNA(Cys) + 0.12107 tRNA(Gln) + 0.34667 tRNA(Glu) + 0.333575 tRNA(Gly) + 0.0761572 tRNA(His) + 0.22135 tRNA(Ile) + 0.340467 tRNA(Leu) + 0.328751 tRNA(Lys) + 0.0582379 tRNA(Met) + 0.153808 tRNA(Phe) + 0.189187 tRNA(Pro) + 0.212964 tRNA(Ser) + 0.219857 tRNA(Thr) + 0.0326224 tRNA(Trp) + 0.117165 tRNA(Tyr) + 0.30394 tRNA(Val) + protein | cytoplasm | - | - | -
L-arginyl-tRNA(Arg):protein arginyltransferase | Arg-tRNA(Arg) + Protein ⇌ H+ + tRNA(Arg) + L-Arginyl-protein | cytoplasm | 2.3.2.8 | YGL017W | -
D-aminoacyl-tRNA deacylase (DTD) (EC 3.1.1.96) (D-tyrosyl-tRNA(Tyr) deacylase) (Gly-tRNA(Ala) deacylase) (EC 3.1.1.-) | H2O + D-tyrosyl-tRNA(Tyr) ⇌ H+ + tRNA(Tyr) + D-tyrosine | cytoplasm | 3.1.1.96, 3.1.1.- | YDL219W | -
ceramide-1 (C24) [Golgi] SLIME rxn | ceramide-1 (C24) [Golgi] → 0.652142 ceramide backbone [Golgi] + 0.284483 C18:0 chain [cytoplasm] + 0.368644 C24:0 chain [cytoplasm] | several | - | - | -
ceramide-1 (C26) [Golgi] SLIME rxn | ceramide-1 (C26) [Golgi] → 0.680196 ceramide backbone [Golgi] + 0.284483 C18:0 chain [cytoplasm] + 0.396698 C26:0 chain [cytoplasm] | several | - | - | -
ceramide-2 (C24) [Golgi] SLIME rxn | ceramide-2 (C24) [Golgi] → 0.668141 ceramide backbone [Golgi] + 0.284483 C18:0 chain [cytoplasm] + 0.368644 C24:0 chain [cytoplasm] | several | - | - | -
ceramide-2 (C26) [Golgi] SLIME rxn | ceramide-2 (C26) [Golgi] → 0.696195 ceramide backbone [Golgi] + 0.284483 C18:0 chain [cytoplasm] + 0.396698 C26:0 chain [cytoplasm] | several | - | - | -
ceramide-4 (C24) [Golgi] SLIME rxn | ceramide-4 (C24) [Golgi] → 0.70014 ceramide backbone [Golgi] + 0.284483 C18:0 chain [cytoplasm] + 0.368644 C24:0 chain [cytoplasm] | several | - | - | -
ceramide-4 (C26) [Golgi] SLIME rxn | ceramide-4 (C26) [Golgi] → 0.728194 ceramide backbone [Golgi] + 0.284483 C18:0 chain [cytoplasm] + 0.396698 C26:0 chain [cytoplasm] | several | - | - | -
phytosphingosine [endoplasmic reticulum] SLIME rxn | phytosphingosine [endoplasmic reticulum] → 0.317513 long-chain base backbone [endoplasmic reticulum] + 0.284483 C18:0 chain [cytoplasm] | several | - | - | -
long-chain base transport | long-chain base backbone [endoplasmic reticulum] → long-chain base backbone [cytoplasm] | several | - | - | -
phytosphingosine 1-phosphate [endoplasmic reticulum] SLIME rxn | phytosphingosine 1-phosphate [endoplasmic reticulum] → 0.397493 long-chain base phosphate backbone [endoplasmic reticulum] + 0.284483 C18:0 chain [cytoplasm] | several | - | - | -
long-chain base phosphate transport | long-chain base phosphate backbone [endoplasmic reticulum] → long-chain base phosphate backbone [cytoplasm] | several | - | - | -
sphinganine [endoplasmic reticulum] SLIME rxn | sphinganine [endoplasmic reticulum] → 0.302521 long-chain base backbone [endoplasmic reticulum] + 0.284483 C18:0 chain [cytoplasm] | several | - | - | -
sphinganine 1-phosphate [endoplasmic reticulum] SLIME rxn | sphinganine 1-phosphate [endoplasmic reticulum] → 0.380485 long-chain base phosphate backbone [endoplasmic reticulum] + 0.284483 C18:0 chain [cytoplasm] | several | - | - | -
sn-2-acyl-1-lysophosphatidylinositol (16:1) [endoplasmic reticulum membrane] SLIME rxn | sn-2-acyl-1-lysophosphatidylinositol (16:1) [endoplasmic reticulum membrane] → 0.564567 sn-2-acyl-1-lysophosphatidylinositol backbone [endoplasmic reticulum membrane] + 0.254413 C16:1 chain [cytoplasm] | several | - | - | -
sn-2-acyl-1-lysophosphatidylinositol transport | sn-2-acyl-1-lysophosphatidylinositol backbone [endoplasmic reticulum membrane] → sn-2-acyl-1-lysophosphatidylinositol backbone [cytoplasm] | several | - | - | -
sn-2-acyl-1-lysophosphatidylinositol (18:1) [endoplasmic reticulum membrane] SLIME rxn | sn-2-acyl-1-lysophosphatidylinositol (18:1) [endoplasmic reticulum membrane] → 0.592621 sn-2-acyl-1-lysophosphatidylinositol backbone [endoplasmic reticulum membrane] + 0.282467 C18:1 chain [cytoplasm] | several | - | - | -
phosphatidylglycerol (1-16:0, 2-16:1) [mitochondrial membrane] SLIME rxn | phosphatidylglycerol (1-16:0, 2-16:1) [mitochondrial membrane] → 0.720965 phosphatidylglycerol backbone [mitochondrial membrane] + 0.256429 C16:0 chain [cytoplasm] + 0.254413 C16:1 chain [cytoplasm] | several | - | - | -
phosphatidylglycerol transport | phosphatidylglycerol backbone [mitochondrial membrane] → phosphatidylglycerol backbone [cytoplasm] | several | - | - | -
phosphatidylglycerol (1-16:1, 2-16:1) [mitochondrial membrane] SLIME rxn | phosphatidylglycerol (1-16:1, 2-16:1) [mitochondrial membrane] → 0.71895 phosphatidylglycerol backbone [mitochondrial membrane] + 0.508826 C16:1 chain [cytoplasm] | several | - | - | -
phosphatidylglycerol (1-18:0, 2-16:1) [mitochondrial membrane] SLIME rxn | phosphatidylglycerol (1-18:0, 2-16:1) [mitochondrial membrane] → 0.749019 phosphatidylglycerol backbone [mitochondrial membrane] + 0.254413 C16:1 chain [cytoplasm] + 0.284483 C18:0 chain [cytoplasm] | several | - | - | -
phosphatidylglycerol (1-18:1, 2-16:1) [mitochondrial membrane] SLIME rxn | phosphatidylglycerol (1-18:1, 2-16:1) [mitochondrial membrane] → 0.747003 phosphatidylglycerol backbone [mitochondrial membrane] + 0.254413 C16:1 chain [cytoplasm] + 0.282467 C18:1 chain [cytoplasm] | several | - | - | -
phosphatidylglycerol (1-16:0, 2-18:1) [mitochondrial membrane] SLIME rxn | phosphatidylglycerol (1-16:0, 2-18:1) [mitochondrial membrane] → 0.749019 phosphatidylglycerol backbone [mitochondrial membrane] + 0.256429 C16:0 chain [cytoplasm] + 0.282467 C18:1 chain [cytoplasm] | several | - | - | -
phosphatidylglycerol (1-16:1, 2-18:1) [mitochondrial membrane] SLIME rxn | phosphatidylglycerol (1-16:1, 2-18:1) [mitochondrial membrane] → 0.747003 phosphatidylglycerol backbone [mitochondrial membrane] + 0.254413 C16:1 chain [cytoplasm] + 0.282467 C18:1 chain [cytoplasm] | several | - | - | -
cardiolipin (1-16:0, 2-16:1, 3-16:0, 4-16:1) [mitochondrial membrane] SLIME rxn | cardiolipin (1-16:0, 2-16:1, 3-16:0, 4-16:1) [mitochondrial membrane] → 1.35185 cardiolipin backbone [mitochondrial membrane] + 0.512858 C16:0 chain [cytoplasm] + 0.508826 C16:1 chain [cytoplasm] | several | - | - | -
cardiolipin transport | cardiolipin backbone [mitochondrial membrane] → cardiolipin backbone [cytoplasm] | several | - | - | -
cardiolipin (1-16:0, 2-16:1, 3-16:1, 4-16:1) [mitochondrial membrane] SLIME rxn | cardiolipin (1-16:0, 2-16:1, 3-16:1, 4-16:1) [mitochondrial membrane] → 1.34782 cardiolipin backbone [mitochondrial membrane] + 0.256429 C16:0 chain [cytoplasm] + 0.763239 C16:1 chain [cytoplasm] | several | - | - | -
cardiolipin (1-16:0, 2-16:1, 3-18:0, 4-16:1) [mitochondrial membrane] SLIME rxn | cardiolipin (1-16:0, 2-16:1, 3-18:0, 4-16:1) [mitochondrial membrane] → 1.37991 cardiolipin backbone [mitochondrial membrane] + 0.256429 C16:0 chain [cytoplasm] + 0.508826 C16:1 chain [cytoplasm] + 0.284483 C18:0 chain [cytoplasm] | several | - | - | -
cardiolipin (1-16:0, 2-16:1, 3-18:1, 4-16:1) [mitochondrial membrane] SLIME rxn | cardiolipin (1-16:0, 2-16:1, 3-18:1, 4-16:1) [mitochondrial membrane] → 1.37587 cardiolipin backbone [mitochondrial membrane] + 0.256429 C16:0 chain [cytoplasm] + 0.508826 C16:1 chain [cytoplasm] + 0.282467 C18:1 chain [cytoplasm] | several | - | - | -
cardiolipin (1-16:0, 2-16:1, 3-16:0, 4-18:1) [mitochondrial membrane] SLIME rxn | cardiolipin (1-16:0, 2-16:1, 3-16:0, 4-18:1) [mitochondrial membrane] → 1.37991 cardiolipin backbone [mitochondrial membrane] + 0.512858 C16:0 chain [cytoplasm] + 0.254413 C16:1 chain [cytoplasm] + 0.282467 C18:1 chain [cytoplasm] | several | - | - | -
cardiolipin (1-16:0, 2-16:1, 3-16:1, 4-18:1) [mitochondrial membrane] SLIME rxn | cardiolipin (1-16:0, 2-16:1, 3-16:1, 4-18:1) [mitochondrial membrane] → 1.37587 cardiolipin backbone [mitochondrial membrane] + 0.256429 C16:0 chain [cytoplasm] + 0.508826 C16:1 chain [cytoplasm] + 0.282467 C18:1 chain [cytoplasm] | several | - | - | -
cardiolipin (1-16:1, 2-16:1, 3-16:0, 4-16:1) [mitochondrial membrane] SLIME rxn | cardiolipin (1-16:1, 2-16:1, 3-16:0, 4-16:1) [mitochondrial membrane] → 1.34984 cardiolipin backbone [mitochondrial membrane] + 0.256429 C16:0 chain [cytoplasm] + 0.763239 C16:1 chain [cytoplasm] | several | - | - | -
cardiolipin (1-16:1, 2-16:1, 3-16:1, 4-16:1) [mitochondrial membrane] SLIME rxn | cardiolipin (1-16:1, 2-16:1, 3-16:1, 4-16:1) [mitochondrial membrane] → 1.3458 cardiolipin backbone [mitochondrial membrane] + 1.01765 C16:1 chain [cytoplasm] | several | - | - | -
cardiolipin (1-16:1, 2-16:1, 3-18:0, 4-16:1) [mitochondrial membrane] SLIME rxn | cardiolipin (1-16:1, 2-16:1, 3-18:0, 4-16:1) [mitochondrial membrane] → 1.37789 cardiolipin backbone [mitochondrial membrane] + 0.763239 C16:1 chain [cytoplasm] + 0.284483 C18:0 chain [cytoplasm] | several | - | - | -
cardiolipin (1-16:1, 2-16:1, 3-18:1, 4-16:1) [mitochondrial membrane] SLIME rxn | cardiolipin (1-16:1, 2-16:1, 3-18:1, 4-16:1) [mitochondrial membrane] → 1.37386 cardiolipin backbone [mitochondrial membrane] + 0.763239 C16:1 chain [cytoplasm] + 0.282467 C18:1 chain [cytoplasm] | several | - | - | -
cardiolipin (1-16:1, 2-16:1, 3-16:0, 4-18:1) [mitochondrial membrane] SLIME rxn | cardiolipin (1-16:1, 2-16:1, 3-16:0, 4-18:1) [mitochondrial membrane] → 1.37789 cardiolipin backbone [mitochondrial membrane] + 0.256429 C16:0 chain [cytoplasm] + 0.508826 C16:1 chain [cytoplasm] + 0.282467 C18:1 chain [cytoplasm] | several | - | - | -
cardiolipin (1-16:1, 2-16:1, 3-16:1, 4-18:1) [mitochondrial membrane] SLIME rxn | cardiolipin (1-16:1, 2-16:1, 3-16:1, 4-18:1) [mitochondrial membrane] → 1.37386 cardiolipin backbone [mitochondrial membrane] + 0.763239 C16:1 chain [cytoplasm] + 0.282467 C18:1 chain [cytoplasm] | several | - | - | -
cardiolipin (1-18:0, 2-16:1, 3-16:0, 4-16:1) [mitochondrial membrane] SLIME rxn | cardiolipin (1-18:0, 2-16:1, 3-16:0, 4-16:1) [mitochondrial membrane] → 1.37991 cardiolipin backbone [mitochondrial membrane] + 0.256429 C16:0 chain [cytoplasm] + 0.508826 C16:1 chain [cytoplasm] + 0.284483 C18:0 chain [cytoplasm] | several | - | - | -
cardiolipin (1-18:0, 2-16:1, 3-16:1, 4-16:1) [mitochondrial membrane] SLIME rxn | cardiolipin (1-18:0, 2-16:1, 3-16:1, 4-16:1) [mitochondrial membrane] → 1.37587 cardiolipin backbone [mitochondrial membrane] + 0.763239 C16:1 chain [cytoplasm] + 0.284483 C18:0 chain [cytoplasm] | several | - | - | -
cardiolipin (1-18:0, 2-16:1, 3-18:0, 4-16:1) [mitochondrial membrane] SLIME rxn | cardiolipin (1-18:0, 2-16:1, 3-18:0, 4-16:1) [mitochondrial membrane] → 1.40796 cardiolipin backbone [mitochondrial membrane] + 0.508826 C16:1 chain [cytoplasm] + 0.568965 C18:0 chain [cytoplasm] | several | - | - | -
cardiolipin (1-18:0, 2-16:1, 3-18:1, 4-16:1) [mitochondrial membrane] SLIME rxn | cardiolipin (1-18:0, 2-16:1, 3-18:1, 4-16:1) [mitochondrial membrane] → 1.40393 cardiolipin backbone [mitochondrial membrane] + 0.508826 C16:1 chain [cytoplasm] + 0.284483 C18:0 chain [cytoplasm] + 0.282467 C18:1 chain [cytoplasm] | several | - | - | -
cardiolipin (1-18:0, 2-16:1, 3-16:0, 4-18:1) [mitochondrial membrane] SLIME rxn | cardiolipin (1-18:0, 2-16:1, 3-16:0, 4-18:1) [mitochondrial membrane] → 1.40796 cardiolipin backbone [mitochondrial membrane] + 0.256429 C16:0 chain [cytoplasm] + 0.254413 C16:1 chain [cytoplasm] + 0.284483 C18:0 chain [cytoplasm] + 0.282467 C18:1 chain [cytoplasm] | several | - | - | -
cardiolipin (1-18:0, 2-16:1, 3-16:1, 4-18:1) [mitochondrial membrane] SLIME rxn | cardiolipin (1-18:0, 2-16:1, 3-16:1, 4-18:1) [mitochondrial membrane] → 1.40393 cardiolipin backbone [mitochondrial membrane] + 0.508826 C16:1 chain [cytoplasm] + 0.284483 C18:0 chain [cytoplasm] + 0.282467 C18:1 chain [cytoplasm] | several | - | - | -
cardiolipin (1-18:1, 2-16:1, 3-16:0, 4-16:1) [mitochondrial membrane] SLIME rxn | cardiolipin (1-18:1, 2-16:1, 3-16:0, 4-16:1) [mitochondrial membrane] → 1.37789 cardiolipin backbone [mitochondrial membrane] + 0.256429 C16:0 chain [cytoplasm] + 0.508826 C16:1 chain [cytoplasm] + 0.282467 C18:1 chain [cytoplasm] | several | - | - | -
cardiolipin (1-18:1, 2-16:1, 3-16:1, 4-16:1) [mitochondrial membrane] SLIME rxn | cardiolipin (1-18:1, 2-16:1, 3-16:1, 4-16:1) [mitochondrial membrane] → 1.37386 cardiolipin backbone [mitochondrial membrane] + 0.763239 C16:1 chain [cytoplasm] + 0.282467 C18:1 chain [cytoplasm] | several | - | - | -
cardiolipin (1-18:1, 2-16:1, 3-18:0, 4-16:1) [mitochondrial membrane] SLIME rxn | cardiolipin (1-18:1, 2-16:1, 3-18:0, 4-16:1) [mitochondrial membrane] → 1.40594 cardiolipin backbone [mitochondrial membrane] + 0.508826 C16:1 chain [cytoplasm] + 0.284483 C18:0 chain [cytoplasm] + 0.282467 C18:1 chain [cytoplasm] | several | - | - | -
cardiolipin (1-18:1, 2-16:1, 3-18:1, 4-16:1) [mitochondrial membrane] SLIME rxn | cardiolipin (1-18:1, 2-16:1, 3-18:1, 4-16:1) [mitochondrial membrane] → 1.40191 cardiolipin backbone [mitochondrial membrane] + 0.508826 C16:1 chain [cytoplasm] + 0.564934 C18:1 chain [cytoplasm] | several | - | - | -
cardiolipin (1-18:1, 2-16:1, 3-16:0, 4-18:1) [mitochondrial membrane] SLIME rxn | cardiolipin (1-18:1, 2-16:1, 3-16:0, 4-18:1) [mitochondrial membrane] → 1.40594 cardiolipin backbone [mitochondrial membrane] + 0.256429 C16:0 chain [cytoplasm] + 0.254413 C16:1 chain [cytoplasm] + 0.564934 C18:1 chain [cytoplasm] | several | - | - | -
cardiolipin (1-18:1, 2-16:1, 3-16:1, 4-18:1) [mitochondrial membrane] SLIME rxn | cardiolipin (1-18:1, 2-16:1, 3-16:1, 4-18:1) [mitochondrial membrane] → 1.40191 cardiolipin backbone [mitochondrial membrane] + 0.508826 C16:1 chain [cytoplasm] + 0.564934 C18:1 chain [cytoplasm] | several | - | - | -
cardiolipin (1-16:0, 2-18:1, 3-16:0, 4-16:1) [mitochondrial membrane] SLIME rxn | cardiolipin (1-16:0, 2-18:1, 3-16:0, 4-16:1) [mitochondrial membrane] → 1.37991 cardiolipin backbone [mitochondrial membrane] + 0.512858 C16:0 chain [cytoplasm] + 0.254413 C16:1 chain [cytoplasm] + 0.282467 C18:1 chain [cytoplasm] | several | - | - | -
cardiolipin (1-16:0, 2-18:1, 3-16:1, 4-16:1) [mitochondrial membrane] SLIME rxn | cardiolipin (1-16:0, 2-18:1, 3-16:1, 4-16:1) [mitochondrial membrane] → 1.37587 cardiolipin backbone [mitochondrial membrane] + 0.256429 C16:0 chain [cytoplasm] + 0.508826 C16:1 chain [cytoplasm] + 0.282467 C18:1 chain [cytoplasm] | several | - | - | -
cardiolipin (1-16:0, 2-18:1, 3-18:0, 4-16:1) [mitochondrial membrane] SLIME rxn | cardiolipin (1-16:0, 2-18:1, 3-18:0, 4-16:1) [mitochondrial membrane] → 1.40796 cardiolipin backbone [mitochondrial membrane] + 0.256429 C16:0 chain [cytoplasm] + 0.254413 C16:1 chain [cytoplasm] + 0.284483 C18:0 chain [cytoplasm] + 0.282467 C18:1 chain [cytoplasm] | several | - | - | -
cardiolipin (1-16:0, 2-18:1, 3-18:1, 4-16:1) [mitochondrial membrane] SLIME rxn | cardiolipin (1-16:0, 2-18:1, 3-18:1, 4-16:1) [mitochondrial membrane] → 1.40393 cardiolipin backbone [mitochondrial membrane] + 0.256429 C16:0 chain [cytoplasm] + 0.254413 C16:1 chain [cytoplasm] + 0.564934 C18:1 chain [cytoplasm] | several | - | - | -
cardiolipin (1-16:0, 2-18:1, 3-16:0, 4-18:1) [mitochondrial membrane] SLIME rxn | cardiolipin (1-16:0, 2-18:1, 3-16:0, 4-18:1) [mitochondrial membrane] → 1.40796 cardiolipin backbone [mitochondrial membrane] + 0.512858 C16:0 chain [cytoplasm] + 0.564934 C18:1 chain [cytoplasm] | several | - | - | -
cardiolipin (1-16:0, 2-18:1, 3-16:1, 4-18:1) [mitochondrial membrane] SLIME rxn | cardiolipin (1-16:0, 2-18:1, 3-16:1, 4-18:1) [mitochondrial membrane] → 1.40393 cardiolipin backbone [mitochondrial membrane] + 0.256429 C16:0 chain [cytoplasm] + 0.254413 C16:1 chain [cytoplasm] + 0.564934 C18:1 chain [cytoplasm] | several | - | - | -
cardiolipin (1-16:1, 2-18:1, 3-16:0, 4-16:1) [mitochondrial membrane] SLIME rxn | cardiolipin (1-16:1, 2-18:1, 3-16:0, 4-16:1) [mitochondrial membrane] → 1.37789 cardiolipin backbone [mitochondrial membrane] + 0.256429 C16:0 chain [cytoplasm] + 0.508826 C16:1 chain [cytoplasm] + 0.282467 C18:1 chain [cytoplasm] | several | - | - | -
cardiolipin (1-16:1, 2-18:1, 3-16:1, 4-16:1) [mitochondrial membrane] SLIME rxn | cardiolipin (1-16:1, 2-18:1, 3-16:1, 4-16:1) [mitochondrial membrane] → 1.37386 cardiolipin backbone [mitochondrial membrane] + 0.763239 C16:1 chain [cytoplasm] + 0.282467 C18:1 chain [cytoplasm] | several | - | - | -
cardiolipin (1-16:1, 2-18:1, 3-18:0, 4-16:1) [mitochondrial membrane] SLIME rxn | cardiolipin (1-16:1, 2-18:1, 3-18:0, 4-16:1) [mitochondrial membrane] → 1.40594 cardiolipin backbone [mitochondrial membrane] + 0.508826 C16:1 chain [cytoplasm] + 0.284483 C18:0 chain [cytoplasm] + 0.282467 C18:1 chain [cytoplasm] | several | - | - | -
cardiolipin (1-16:1, 2-18:1, 3-18:1, 4-16:1) [mitochondrial membrane] SLIME rxn | cardiolipin (1-16:1, 2-18:1, 3-18:1, 4-16:1) [mitochondrial membrane] → 1.40191 cardiolipin backbone [mitochondrial membrane] + 0.508826 C16:1 chain [cytoplasm] + 0.564934 C18:1 chain [cytoplasm] | several | - | - | -
cardiolipin (1-16:1, 2-18:1, 3-16:0, 4-18:1) [mitochondrial membrane] SLIME rxn | cardiolipin (1-16:1, 2-18:1, 3-16:0, 4-18:1) [mitochondrial membrane] → 1.40594 cardiolipin backbone [mitochondrial membrane] + 0.256429 C16:0 chain [cytoplasm] + 0.254413 C16:1 chain [cytoplasm] + 0.564934 C18:1 chain [cytoplasm] | several | - | - | -
cardiolipin (1-16:1, 2-18:1, 3-16:1, 4-18:1) [mitochondrial membrane] SLIME rxn | cardiolipin (1-16:1, 2-18:1, 3-16:1, 4-18:1) [mitochondrial membrane] → 1.40191 cardiolipin backbone [mitochondrial membrane] + 0.508826 C16:1 chain [cytoplasm] + 0.564934 C18:1 chain [cytoplasm] | several | - | - | -
cardiolipin (1-18:1, 2-18:1, 3-16:0, 4-16:1) [mitochondrial membrane] SLIME rxn | cardiolipin (1-18:1, 2-18:1, 3-16:0, 4-16:1) [mitochondrial membrane] → 1.40594 cardiolipin backbone [mitochondrial membrane] + 0.256429 C16:0 chain [cytoplasm] + 0.254413 C16:1 chain [cytoplasm] + 0.564934 C18:1 chain [cytoplasm] | several | - | - | -
cardiolipin (1-18:1, 2-18:1, 3-16:1, 4-16:1) [mitochondrial membrane] SLIME rxn | cardiolipin (1-18:1, 2-18:1, 3-16:1, 4-16:1) [mitochondrial membrane] → 1.40191 cardiolipin backbone [mitochondrial membrane] + 0.508826 C16:1 chain [cytoplasm] + 0.564934 C18:1 chain [cytoplasm] | several | - | - | -
cardiolipin (1-18:1, 2-18:1, 3-18:0, 4-16:1) [mitochondrial membrane] SLIME rxn | cardiolipin (1-18:1, 2-18:1, 3-18:0, 4-16:1) [mitochondrial membrane] → 1.434 cardiolipin backbone [mitochondrial membrane] + 0.254413 C16:1 chain [cytoplasm] + 0.284483 C18:0 chain [cytoplasm] + 0.564934 C18:1 chain [cytoplasm] | several | - | - | -
cardiolipin (1-18:1, 2-18:1, 3-18:1, 4-16:1) [mitochondrial membrane] SLIME rxn | cardiolipin (1-18:1, 2-18:1, 3-18:1, 4-16:1) [mitochondrial membrane] → 1.42997 cardiolipin backbone [mitochondrial membrane] + 0.254413 C16:1 chain [cytoplasm] + 0.8474 C18:1 chain [cytoplasm] | several | - | - | -
cardiolipin (1-18:1, 2-18:1, 3-16:0, 4-18:1) [mitochondrial membrane] SLIME rxn | cardiolipin (1-18:1, 2-18:1, 3-16:0, 4-18:1) [mitochondrial membrane] → 1.434 cardiolipin backbone [mitochondrial membrane] + 0.256429 C16:0 chain [cytoplasm] + 0.8474 C18:1 chain [cytoplasm] | several | - | - | -
cardiolipin (1-18:1, 2-18:1, 3-16:1, 4-18:1) [mitochondrial membrane] SLIME rxn | cardiolipin (1-18:1, 2-18:1, 3-16:1, 4-18:1) [mitochondrial membrane] → 1.42997 cardiolipin backbone [mitochondrial membrane] + 0.254413 C16:1 chain [cytoplasm] + 0.8474 C18:1 chain [cytoplasm] | several | - | - | -
cardiolipin (1-16:0, 2-16:1, 3-18:1, 4-18:1) [mitochondrial membrane] SLIME rxn | cardiolipin (1-16:0, 2-16:1, 3-18:1, 4-18:1) [mitochondrial membrane] → 1.40393 cardiolipin backbone [mitochondrial membrane] + 0.256429 C16:0 chain [cytoplasm] + 0.254413 C16:1 chain [cytoplasm] + 0.564934 C18:1 chain [cytoplasm] | several | - | - | -
cardiolipin (1-16:1, 2-16:1, 3-18:1, 4-18:1) [mitochondrial membrane] SLIME rxn | cardiolipin (1-16:1, 2-16:1, 3-18:1, 4-18:1) [mitochondrial membrane] → 1.40191 cardiolipin backbone [mitochondrial membrane] + 0.508826 C16:1 chain [cytoplasm] + 0.564934 C18:1 chain [cytoplasm] | several | - | - | -
cardiolipin (1-18:0, 2-16:1, 3-18:1, 4-18:1) [mitochondrial membrane] SLIME rxn | cardiolipin (1-18:0, 2-16:1, 3-18:1, 4-18:1) [mitochondrial membrane] → 1.43198 cardiolipin backbone [mitochondrial membrane] + 0.254413 C16:1 chain [cytoplasm] + 0.284483 C18:0 chain [cytoplasm] + 0.564934 C18:1 chain [cytoplasm] | several | - | - | -
cardiolipin (1-18:1, 2-16:1, 3-18:1, 4-18:1) [mitochondrial membrane] SLIME rxn | cardiolipin (1-18:1, 2-16:1, 3-18:1, 4-18:1) [mitochondrial membrane] → 1.42997 cardiolipin backbone [mitochondrial membrane] + 0.254413 C16:1 chain [cytoplasm] + 0.8474 C18:1 chain [cytoplasm] | several | - | - | -
cardiolipin (1-16:0, 2-18:1, 3-18:1, 4-18:1) [mitochondrial membrane] SLIME rxn | cardiolipin (1-16:0, 2-18:1, 3-18:1, 4-18:1) [mitochondrial membrane] → 1.43198 cardiolipin backbone [mitochondrial membrane] + 0.256429 C16:0 chain [cytoplasm] + 0.8474 C18:1 chain [cytoplasm] | several | - | - | -
cardiolipin (1-16:1, 2-18:1, 3-18:1, 4-18:1) [mitochondrial membrane] SLIME rxn | cardiolipin (1-16:1, 2-18:1, 3-18:1, 4-18:1) [mitochondrial membrane] → 1.42997 cardiolipin backbone [mitochondrial membrane] + 0.254413 C16:1 chain [cytoplasm] + 0.8474 C18:1 chain [cytoplasm] | several | - | - | -
Cytochrome c apocytochrome-c-lyase | Cytochrome c ⇌ ferroheme b + Apocytochrome c | mitochondrion | 4.4.1.17, 4.4.1.- | YAL039C or YKL087C | -
ADP-ribose 1''-phosphate phosphatase (EC 3.1.3.84) (EC 3.2.2.-) ([Protein ADP-ribosylglutamate] hydrolase) | H2O + ADP-D-ribose 1''-phosphate ⇌ phosphate + ADP-ribose | cytoplasm | 3.1.3.84, 3.2.2.- | YBR022W | -
ADP-ribose pyrophosphatase (EC 3.6.1.13) (ADP-ribose diphosphatase) (ADP-ribose phosphohydrolase) (Adenosine diphosphoribose pyrophosphatase) (ADPR-PPase) | H2O + ADP-ribose ⇌ AMP + 2 H+ + D-ribofuranose 5-phosphate | cytoplasm | 3.6.1.13 | YBR111C or YBR111C | -
ADP-ribose transport | ADP-ribose [cytoplasm] ⇌ ADP-ribose [nucleus] | several | - | - | -
R01885 | H2O + ADP-ribose ⇌ alpha-D-ribose 1-phosphate(2-) + AMP + 2 H+ | cytoplasm | 3.6.1.21 | Fusarium_graminearum@Seq_2205 | -
oxalate:CoA ligase (AMP-forming) | ATP + CoA + Oxalate ⇌ AMP + diphosphate + Oxalyl-CoA | peroxisome | 6.-.-.- | YBR222C | -
P-type cation-transporting ATPase (EC 3.6.3.3) (Cadmium resistance protein 2) (Cadmium-translocating P-type ATPase) (Cd(2+)-exporting ATPase) | ATP [cytoplasm] + H2O [cytoplasm] + cadmium(2+) [cytoplasm] → ADP [cytoplasm] + H+ [cytoplasm] + phosphate [cytoplasm] + cadmium(2+) [extracellular] | several | 3.6.3.3 | YBR295W or YBR295W | -
Probable ATP-dependent permease | cholesterol [endoplasmic reticulum] ⇌ cholesterol [endoplasmic reticulum membrane] | several | - | YCR011C | -
Putative aryl-alcohol dehydrogenase AAD3 (EC 1.1.1.-) | NAD + 3-chlorobenzyl alcohol ⇌ H+ + NADH + 3-chlorobenzaldehyde | cytoplasm | 1.1.1.- | YNL331C or YPL088W or YNL331C or YPL088W | -
Putative aryl-alcohol dehydrogenase AAD3 (EC 1.1.1.-) | NAD + 3-hydroxybenzyl alcohol ⇌ H+ + NADH + 3-hydroxybenzaldehyde | cytoplasm | 1.1.1.- | YNL331C or YPL088W or YNL331C or YPL088W | -
Putative aryl-alcohol dehydrogenase AAD3 (EC 1.1.1.-) | NAD + 3-methylbenzyl alcohol ⇌ H+ + NADH + 3-methylbenzaldehyde | cytoplasm | 1.1.1.- | YNL331C or YPL088W or YNL331C or Fusarium_graminearum@Seq_3152 or YPL088W | -
Putative aryl-alcohol dehydrogenase AAD3 (EC 1.1.1.-) | NAD + 4-isopropylbenzyl alcohol ⇌ H+ + NADH + p-cumic aldehyde | cytoplasm | 1.1.1.- | YNL331C or YPL088W or YNL331C or YPL088W | -
Putative aryl-alcohol dehydrogenase AAD3 (EC 1.1.1.-) | NAD + 4-methylbenzyl alcohol ⇌ H+ + NADH + 4-methylbenzaldehyde | cytoplasm | 1.1.1.- | YNL331C or YPL088W or YNL331C or Fusarium_graminearum@Seq_3152 or YPL088W | -
Benzyl alcohol:NAD+ oxidoreductase | NAD + benzyl alcohol ⇌ H+ + NADH + benzaldehyde | cytoplasm | 1.1.1.- | YNL331C or YPL088W or YNL331C or Fusarium_graminearum@Seq_3152 or YPL088W | -
superoxide:superoxide oxidoreductase | 2 H+ + 2 superoxide ⇌ hydrogen peroxide + oxygen | mitochondrion | 1.15.1.1 | YHR008C | -
2-Deoxy-D-glucose 6-phosphate phosphohydrolase | H2O + 2-deoxy-D-glucose 6-phosphate ⇌ phosphate + 2-deoxy-D-glucose | cytoplasm | 3.1.3.68 | YIL053W | -
Zinc transporter YKE4 | Zn(2+) [mitochondrion] ⇌ Zn(2+) [vacuole] | several | - | YMR243C or YMR243C | -
NADH:ferricytochrome-b5 oxidoreductase | NADH + 2 Ferricytochrome b5 ⇌ H+ + NAD + 2 Ferrocytochrome b5 | endoplasmic reticulum | 1.6.2.2 | YIL043C | -
NADH-cytochrome b5 reductase 1 (EC 1.6.2.2) (Microsomal cytochrome b reductase) (P35) | NADH + 2 Ferricytochrome b5 ⇌ H+ + NAD + 2 Ferrocytochrome b5 | mitochondrion | 1.6.2.2 | YIL043C or YKL150W | -
4-nitrophenyl phosphate phosphohydrolase | H2O + 4-nitrophenyl phosphate ⇌ H+ + phosphate + 4-nitrophenol | cytoplasm | 3.1.3.41 | YDL236W | -
ATP:alpha-D-galactose 1-phosphotransferase | ATP + alpha-D-Galactose → ADP + alpha-D-galactose 1-phosphate + H+ | cytoplasm | - | YBR020W | -
3-Hydroxy-2-methylpropanoyl-CoA hydrolase | H2O + 3-hydroxy-2-methylpropanoyl-CoA ⇌ CoA + H+ + 3-hydroxy-2-methylpropanoate | mitochondrion | 3.1.2.4 | YDR036C | -
Sodium transport ATPase 5 (EC 3.6.3.7) | ATP [cytoplasm] + H2O [cytoplasm] + sodium [cytoplasm] → ADP [cytoplasm] + H+ [cytoplasm] + phosphate [cytoplasm] + sodium [extracellular] | several | 3.6.3.7 | YDR040C or YDR040C or YDR040C or YDR040C or YDR040C | -
Broad-range acid phosphatase DET1 (EC 3.1.3.-) (Decreased ergosterol transport protein 1) | ATP [cytoplasm] + H2O [cytoplasm] + sterols [extracellular] ⇌ ADP [cytoplasm] + H+ [cytoplasm] + phosphate [cytoplasm] + sterols [cytoplasm] | several | 3.1.3.- | YDR051C or YOL075C | -
Monocarboxylic acid amide amidohydrolase | H2O + Monocarboxylic acid amide ⇌ ammonium + Carboxylate | cytoplasm | 3.5.1.4 | YDR242W | -
Probable amidase (EC 3.5.1.4) | ammonium + Acrylic acid ⇌ H2O + Acrylamide | cytoplasm | 3.5.1.4 | YDR242W | -
Acylamide aminohydrolase | H2O + Benzamide ⇌ ammonium + Benzoate | cytoplasm | 3.5.1.4 | YDR242W | -
"benzoate,[reduced DPH---hemoprotein reductase]:oxygen oxidoreductase (4-hydroxylating)" | H+ + NADPH + oxygen + Benzoate → 4-hydroxybenzoate + H2O + NADP(+) | cytoplasm | 1.14.13.12 | Fusarium_graminearum@Seq_1076 or Fusarium_graminearum@Seq_10803 or Fusarium_graminearum@Seq_10852 or Fusarium_graminearum@Seq_11126 or Fusarium_graminearum@Seq_11135 or Fusarium_graminearum@Seq_119 or Fusarium_graminearum@Seq_12074 or Fusarium_graminearum@Seq_12232 or Fusarium_graminearum@Seq_12588 or Fusarium_graminearum@Seq_12692 or Fusarium_graminearum@Seq_13299 or Fusarium_graminearum@Seq_1347 or Fusarium_graminearum@Seq_1466 or Fusarium_graminearum@Seq_1502 or Fusarium_graminearum@Seq_1820 or Fusarium_graminearum@Seq_2053 or Fusarium_graminearum@Seq_231 or Fusarium_graminearum@Seq_2494 or Fusarium_graminearum@Seq_2529 or Fusarium_graminearum@Seq_2672 or Fusarium_graminearum@Seq_2685 or Fusarium_graminearum@Seq_2992 or Fusarium_graminearum@Seq_353 or Fusarium_graminearum@Seq_3645 or Fusarium_graminearum@Seq_3969 or Fusarium_graminearum@Seq_4255 or Fusarium_graminearum@Seq_4366 or Fusarium_graminearum@Seq_4777 or Fusarium_graminearum@Seq_5614 or Fusarium_graminearum@Seq_6267 or Fusarium_graminearum@Seq_6397 or Fusarium_graminearum@Seq_7983 or Fusarium_graminearum@Seq_7988 or Fusarium_graminearum@Seq_822 or Fusarium_graminearum@Seq_8909 or Fusarium_graminearum@Seq_9464 or Fusarium_graminearum@Seq_9505 | -